Lactobacillus plantarum strain E2C2 (Tjmoutinho/Lactobacillus): Pentose and glucuronate interconversions
Organism: Lactiplantibacillus plantarum
10 reactions and 12 genes.
The model file names no subsystems; reactions are grouped by the subsystem or pathway that their identifiers have in BiGG, VMH, KEGG or MetaCyc, so a group may be only a fragment of its pathway.

1. Xylitol:NAD+ 2-oxidoreductase (D-xylulose-forming) (rxn01385_c), EC 1.1.1.9
   NAD + Xylitol ⇌ NADH + H+ + D-Lyxulose  (cytosol)
   Genes: 1590_._193_._peg_._3035

2. D-xylose aldose-ketose-isomerase (rxn01044_c), EC 5.3.1.5
   Xylose ⇌ D-Lyxulose  (cytosol)
   Genes: 1590_._193_._peg_._2894

3. ATP:D-ribulose 5-phosphotransferase (rxn01114_c), EC 2.7.1.16, 2.7.1.47
   ATP + D-Ribulose ⇌ ADP + H+ + D-Ribulose5-phosphate  (cytosol)
   Genes: 1590_._193_._peg_._220

4. UTP:alpha-D-glucose-1-phosphate uridylyltransferase (rxn00213_c), EC 2.7.7.9
   UTP + Glucose-1-phosphate ⇌ PPi + UDP-glucose  (cytosol)
   Genes: 1590_._193_._peg_._828

5. rxn05122 (rxn05122_c), EC 3.2.1.67
   H2O + Digalacturonate ⇌ 2 D-Galacturonate  (cytosol)
   Genes: 1590_._193_._peg_._83

6. ATP:L-xylulose 1-phosphotransferase (rxn01390_c), EC 2.7.1.5
   ATP + L-Lyxulose ⇌ ADP + H+ + L-Xylulose 1-phosphate  (cytosol)
   Genes: 1590_._193_._peg_._43

7. L-xylulose 1-phosphate glycolaldehyde-lyase (glycerone-phosphate-forming) (rxn01308_c), EC 4.1.2.19
   L-Xylulose 1-phosphate ⇌ Glycerone-phosphate + Glycolaldehyde  (cytosol)
   Genes: 1590_._193_._peg_._15 or 1590_._193_._peg_._2788

8. L-ribulose-5-phosphate 3-epimerase (rxn02321_c), EC 5.-.-.-, 5.1.3.1, 5.1.3.22
   L-ribulose-5-phosphate ⇌ L-Xylulose 5-phosphate  (cytosol)
   Genes: 1590_._193_._peg_._3321

9. L-Arabitol:NADP+ 1-oxidoreductase (rxn01291_c), EC 1.1.1.21
   NADP + L-Lyxitol ⇌ NADPH + H+ + L-Arabinose  (cytosol)
   Genes: 1590_._193_._peg_._242 or 1590_._193_._peg_._3248

10. L-Arabinose aldose-ketose-isomerase (rxn01292_c), EC 5.3.1.4
   L-Arabinose ⇌ L-Ribulose  (cytosol)
   Genes: 1590_._193_._peg_._681